Fatty Acid Degradation in Saccharomyces cerevisiae S288C
Subsystem of iMM904 (hongzhonglu/Unified_Yeast_GEMs_Database), a genome-scale metabolic model of Saccharomyces cerevisiae S288C. It holds 42 reactions and 7 genes.

1. acetyl CoA C acetyltransferase octanoyl CoA peroxisomal, EC 2.3.1.16
   3 Oxodecanoyl CoA + CoA -> Acetyl CoA + Octanoyl CoA n C80CoA  (peroxisome)
   Genes: POT1 [YIL160C]

2. fatty acid oxidation octanoyl CoA peroxisomal
   3 CoA + 3 H2O + 3 NAD+ + 3 O2 + Octanoyl CoA n C80CoA -> 4 Acetyl CoA + 3 H + 3 Hydrogen peroxide + 3 Nicotinamide adenine dinucleotide reduced  (peroxisome)
   Genes: FOX2 [YKR009C] and POT1 [YIL160C] and POX1 [YGL205W]

3. peroxisomal acyl CoA thioesterase
   H2O + Octanoyl CoA n C80CoA -> CoA + H + octanoate n C80  (peroxisome)
   Genes: TES1 [YJR019C]

4. acetyl CoA C acyltransferase decanoyl CoA peroxisomal, EC 2.3.1.16
   3 Oxododecanoyl CoA + CoA -> Acetyl CoA + Decanoyl CoA n C100CoA  (peroxisome)
   Genes: POT1 [YIL160C]

5. acyl CoA oxidase decanoyl CoA peroxisomal, EC 1.3.3.6
   Decanoyl CoA n C100CoA + O2 -> trans Dec 2 enoyl CoA + Hydrogen peroxide  (peroxisome)
   Genes: POX1 [YGL205W]

6. 3 hydroxyacyl CoA dehydratase 3 hydroxydecanoyl CoA peroxisomal, EC 4.2.1.17
   S 3 Hydroxydecanoyl CoA <-> trans Dec 2 enoyl CoA + H2O  (peroxisome)
   Genes: FOX2 [YKR009C]

7. peroxisomal acyl CoA thioesterase, EC 3.1.2.2
   Decanoyl CoA n C100CoA + H2O -> CoA + Decanoate n C100 + H  (peroxisome)
   Genes: TES1 [YJR019C]

8. acetyl CoA C acetyltransferase dodecanoyl peroxisomal, EC 2.3.1.16
   3 Oxotetradecanoyl CoA + CoA -> Acetyl CoA + Dodecanoyl CoA n C120CoA  (peroxisome)
   Genes: POT1 [YIL160C]

9. acyl CoA oxidase dodecanoyl CoA peroxisomal, EC 1.3.3.6
   Dodecanoyl CoA n C120CoA + O2 -> trans Dodec 2 enoyl CoA + Hydrogen peroxide  (peroxisome)
   Genes: POX1 [YGL205W]

10. 3 hydroxyacyl CoA dehydratase 3 hydroxydodecanoyl CoA peroxisomal, EC 4.2.1.17
   S 3 Hydroxydodecanoyl CoA <-> trans Dodec 2 enoyl CoA + H2O  (peroxisome)
   Genes: FOX2 [YKR009C]

11. peroxisomal acyl CoA thioesterase, EC 3.1.2.2
   Dodecanoyl CoA n C120CoA + H2O -> CoA + Dodecanoate n C120 + H  (peroxisome)
   Genes: TES1 [YJR019C]

12. acetyl CoA acyltransferase tetradecanoyl CoA peroxisomal, EC 2.3.1.16
   3 Oxohexadecanoyl CoA + CoA -> Acetyl CoA + Tetradecanoyl CoA n C140CoA  (peroxisome)
   Genes: POT1 [YIL160C]

13. acyl CpA oxidase tetradecanoyl CoA peroxisomal, EC 1.3.3.6
   O2 + Tetradecanoyl CoA n C140CoA -> Hydrogen peroxide + trans Tetradec 2 enoyl CoA  (peroxisome)
   Genes: POX1 [YGL205W]

14. 3 hydroxyacyl CoA dehydratase 3 hydroxytetradecanoyl CoA peroxisomal, EC 4.2.1.17
   S 3 Hydroxytetradecanoyl CoA <-> H2O + trans Tetradec 2 enoyl CoA  (peroxisome)
   Genes: FOX2 [YKR009C]

15. peroxisomal acyl CoA thioesterase, EC 3.1.2.2
   H2O + Tetradecanoyl CoA n C140CoA -> CoA + H + tetradecanoate n C140  (peroxisome)
   Genes: TES1 [YJR019C]

16. acetyl CoA acyltransferase hexadecanoyl CoA peroxisomal, EC 2.3.1.16
   3 Oxooctadecanoyl CoA + CoA -> Acetyl CoA + Palmitoyl CoA n C160CoA  (peroxisome)
   Genes: POT1 [YIL160C]

17. acyl CoA oxidase hexadecanoyl CoA peroxisomal, EC 1.3.3.6
   O2 + Palmitoyl CoA n C160CoA -> Hydrogen peroxide + trans Hexadec 2 enoyl CoA  (peroxisome)
   Genes: POX1 [YGL205W]

18. 3 hydroxyacyl CoA dehydratase 3 hydroxyhexadecanoyl CoA peroxisomal, EC 4.2.1.17
   S 3 Hydroxyhexadecanoyl CoA <-> H2O + trans Hexadec 2 enoyl CoA  (peroxisome)
   Genes: FOX2 [YKR009C]

19. peroxisomal acyl CoA thioesterase, EC 3.1.2.2, 3.1.2.22
   H2O + Palmitoyl CoA n C160CoA -> CoA + H + Hexadecanoate n C160  (peroxisome)
   Genes: TES1 [YJR019C]

20. acyl CoA oxidase hexacanoyl CoA peroxisomal, EC 1.3.3.6
   Hexacosanoyl CoA n C260CoA + O2 -> Hydrogen peroxide + trans Hexacos 2 enoyl CoA  (peroxisome)
   Genes: POX1 [YGL205W]

21. 3 hydroxyacyl CoA dehydratase 3 hydroxyhexacosyl CoA peroxisomal, EC 4.2.1.17
   H2O + trans Hexacos 2 enoyl CoA <-> S 3 Hydroxyhexacosyl CoA  (peroxisome)
   Genes: FOX2 [YKR009C]

22. 3 hydroxyacyl CoA dehydrogenase 3 oxohexacosyl CoA peroxisomal, EC 1.1.1.35
   S 3 Hydroxyhexacosyl CoA + NAD+ <-> 3 Oxohexacosyl CoA + H + Nicotinamide adenine dinucleotide reduced  (peroxisome)
   Genes: FOX2 [YKR009C]

23. acetyl CoA acyltransferase tetracosanoyl CoA peroxisomal, EC 2.3.1.16
   3 Oxohexacosyl CoA + CoA -> Acetyl CoA + tetracosanoyl CoA n C240CoA  (peroxisome)
   Genes: POT1 [YIL160C]

24. fatty acid oxidation tetradecansoyl CoA peroxisomal
   3 CoA + 3 H2O + 3 NAD+ + 3 O2 + tetracosanoyl CoA n C240CoA -> 3 Acetyl CoA + 3 H + 3 Hydrogen peroxide + 3 Nicotinamide adenine dinucleotide reduced + Stearoyl CoA n C180CoA  (peroxisome)
   Genes: FOX2 [YKR009C] and POT1 [YIL160C] and POX1 [YGL205W]

25. acyl CoA oxidase octadecanoyl CoA peroxisomal, EC 1.3.3.6
   O2 + Stearoyl CoA n C180CoA -> Hydrogen peroxide + trans Octadec 2 enoyl CoA  (peroxisome)
   Genes: POX1 [YGL205W]

26. 3 hydroxyacyl CoA dehydratase 3 hydroxyoctadecanoyl CoA peroxisomal, EC 4.2.1.17
   S 3 Hydroxyoctadecanoyl CoA <-> H2O + trans Octadec 2 enoyl CoA  (peroxisome)
   Genes: FOX2 [YKR009C]

27. peroxisomal acyl CoA thioesterase, EC 3.1.2.2
   H2O + Stearoyl CoA n C180CoA -> CoA + H + octadecanoate n C180  (peroxisome)
   Genes: TES1 [YJR019C]

28. peroxisomal acyl CoA thioesterase
   H2O + tetracosanoyl CoA n C240CoA -> CoA + H + tetracosanoate n C240  (peroxisome)
   Genes: TES1 [YJR019C]

29. fatty acid oxidation
   6 CoA + 6 H2O + 6 NAD+ + Nicotinamide adenine dinucleotide phosphate reduced + 6 O2 + Tetradecenoyl CoA n C141CoA -> 7 Acetyl CoA + 5 H + 6 Hydrogen peroxide + 6 Nicotinamide adenine dinucleotide reduced + NADP+  (peroxisome)
   Genes: (ECI1 [YLR284C] and FOX2 [YKR009C] and POT1 [YIL160C] and POX1 [YGL205W] and SPS19 [YNL202W]) or (DCI1 [YOR180C] and FOX2 [YKR009C] and POT1 [YIL160C] and POX1 [YGL205W] and SPS19 [YNL202W]) or (DCI1 [YOR180C] and ECI1 [YLR284C] and FOX2 [YKR009C] and POT1 [YIL160C] and POX1 [YGL205W] and SPS19 [YNL202W])

30. Fatty acid oxidation
   6 CoA + 6 H2O + 6 NAD+ + 5 O2 + Tetradecenoyl CoA n C141CoA -> 7 Acetyl CoA + 6 H + 5 Hydrogen peroxide + 6 Nicotinamide adenine dinucleotide reduced  (peroxisome)
   Genes: (ECI1 [YLR284C] and FOX2 [YKR009C] and POT1 [YIL160C] and POX1 [YGL205W]) or (DCI1 [YOR180C] and FOX2 [YKR009C] and POT1 [YIL160C] and POX1 [YGL205W])

31. Fatty acid oxidation
   7 CoA + 7 H2O + Hexadecenoyl CoA n C161CoA + 7 NAD+ + Nicotinamide adenine dinucleotide phosphate reduced + 7 O2 -> 8 Acetyl CoA + 6 H + 7 Hydrogen peroxide + 7 Nicotinamide adenine dinucleotide reduced + NADP+  (peroxisome)
   Genes: (ECI1 [YLR284C] and FOX2 [YKR009C] and POT1 [YIL160C] and POX1 [YGL205W] and SPS19 [YNL202W]) or (DCI1 [YOR180C] and FOX2 [YKR009C] and POT1 [YIL160C] and POX1 [YGL205W] and SPS19 [YNL202W]) or (DCI1 [YOR180C] and ECI1 [YLR284C] and FOX2 [YKR009C] and POT1 [YIL160C] and POX1 [YGL205W] and SPS19 [YNL202W])

32. Fatty acid oxidation
   7 CoA + 7 H2O + Hexadecenoyl CoA n C161CoA + 7 NAD+ + 6 O2 -> 8 Acetyl CoA + 7 H + 6 Hydrogen peroxide + 7 Nicotinamide adenine dinucleotide reduced  (peroxisome)
   Genes: (ECI1 [YLR284C] and FOX2 [YKR009C] and POT1 [YIL160C] and POX1 [YGL205W]) or (DCI1 [YOR180C] and FOX2 [YKR009C] and POT1 [YIL160C] and POX1 [YGL205W])

33. Fatty acid oxidation
   8 CoA + 8 H2O + 8 NAD+ + Nicotinamide adenine dinucleotide phosphate reduced + 8 O2 + Octadecenoyl CoA n C181CoA -> 9 Acetyl CoA + 7 H + 8 Hydrogen peroxide + 8 Nicotinamide adenine dinucleotide reduced + NADP+  (peroxisome)
   Genes: (ECI1 [YLR284C] and FOX2 [YKR009C] and POT1 [YIL160C] and POX1 [YGL205W] and SPS19 [YNL202W]) or (DCI1 [YOR180C] and FOX2 [YKR009C] and POT1 [YIL160C] and POX1 [YGL205W] and SPS19 [YNL202W]) or (DCI1 [YOR180C] and ECI1 [YLR284C] and FOX2 [YKR009C] and POT1 [YIL160C] and POX1 [YGL205W] and SPS19 [YNL202W])

34. Fatty acid oxidation
   8 CoA + 8 H2O + 8 NAD+ + 7 O2 + Octadecenoyl CoA n C181CoA -> 9 Acetyl CoA + 8 H + 7 Hydrogen peroxide + 8 Nicotinamide adenine dinucleotide reduced  (peroxisome)
   Genes: (ECI1 [YLR284C] and FOX2 [YKR009C] and POT1 [YIL160C] and POX1 [YGL205W]) or (DCI1 [YOR180C] and FOX2 [YKR009C] and POT1 [YIL160C] and POX1 [YGL205W])

35. Fatty acid oxidation
   8 CoA + 8 H2O + 8 NAD+ + 2 Nicotinamide adenine dinucleotide phosphate reduced + 8 O2 + Octadecynoyl CoA n C182CoA -> 9 Acetyl CoA + 6 H + 8 Hydrogen peroxide + 8 Nicotinamide adenine dinucleotide reduced + 2 NADP+  (peroxisome)
   Genes: (DCI1 [YOR180C] and FOX2 [YKR009C] and POT1 [YIL160C] and POX1 [YGL205W] and SPS19 [YNL202W]) or (ECI1 [YLR284C] and FOX2 [YKR009C] and POT1 [YIL160C] and POX1 [YGL205W] and SPS19 [YNL202W]) or (DCI1 [YOR180C] and ECI1 [YLR284C] and FOX2 [YKR009C] and POT1 [YIL160C] and POX1 [YGL205W] and SPS19 [YNL202W])

36. Fatty acid oxidation
   8 CoA + 8 H2O + 8 NAD+ + Nicotinamide adenine dinucleotide phosphate reduced + 7 O2 + Octadecynoyl CoA n C182CoA -> 9 Acetyl CoA + 7 H + 7 Hydrogen peroxide + 8 Nicotinamide adenine dinucleotide reduced + NADP+  (peroxisome)
   Genes: (ECI1 [YLR284C] and FOX2 [YKR009C] and POT1 [YIL160C] and POX1 [YGL205W] and SPS19 [YNL202W]) or (DCI1 [YOR180C] and FOX2 [YKR009C] and POT1 [YIL160C] and POX1 [YGL205W] and SPS19 [YNL202W])

37. Fatty acid oxidation
   8 CoA + 8 H2O + 8 NAD+ + 6 O2 + Octadecynoyl CoA n C182CoA -> 9 Acetyl CoA + 8 H + 6 Hydrogen peroxide + 8 Nicotinamide adenine dinucleotide reduced  (peroxisome)
   Genes: (ECI1 [YLR284C] and FOX2 [YKR009C] and POT1 [YIL160C] and POX1 [YGL205W]) or (DCI1 [YOR180C] and FOX2 [YKR009C] and POT1 [YIL160C] and POX1 [YGL205W])

38. 3 hydroxyacyl CoA dehydrogenase 3 oxodecanoyl CoA peroxisomal, EC 1.1.1.35
   3 Oxodecanoyl CoA + H + Nicotinamide adenine dinucleotide reduced <-> S 3 Hydroxydecanoyl CoA + NAD+  (peroxisome)
   Genes: FOX2 [YKR009C]

39. 3 hydroxyacyl CoA dehydrogenase 3 oxodecanoyl CoA peroxisomal, EC 1.1.1.35
   3 Oxododecanoyl CoA + H + Nicotinamide adenine dinucleotide reduced <-> S 3 Hydroxydodecanoyl CoA + NAD+  (peroxisome)
   Genes: FOX2 [YKR009C]

40. 3 Hydroxyacyl CoA dehydrogenase 3 oxotetradecanoyl CoA peroxisomal, EC 1.1.1.35
   3 Oxotetradecanoyl CoA + H + Nicotinamide adenine dinucleotide reduced <-> S 3 Hydroxytetradecanoyl CoA + NAD+  (peroxisome)
   Genes: FOX2 [YKR009C]

41. 3 hydroxyacyl CoA dehydrogenase 3 oxohexadecanoyl CoA peroxisomal, EC 1.1.1.35
   3 Oxohexadecanoyl CoA + H + Nicotinamide adenine dinucleotide reduced <-> S 3 Hydroxyhexadecanoyl CoA + NAD+  (peroxisome)
   Genes: FOX2 [YKR009C]

42. 3 hydroxyacyl CoA dehydrogenase 3 oxooctadecanoyl CoA peroxisomal, EC 1.1.1.35
   3 Oxooctadecanoyl CoA + H + Nicotinamide adenine dinucleotide reduced <-> S 3 Hydroxyoctadecanoyl CoA + NAD+  (peroxisome)
   Genes: FOX2 [YKR009C]

Genes: POT1, POX1, FOX2, ECI1, SPS19, DCI1, TES1